One subsystem of GCA_000024265.1 (dienerlab/2026_strain_course), a genome-scale metabolic model of an organism or community that the file does not name: 4 reactions and 4 genes.

1. L-Leucine:2-oxoglutarate aminotransferase, EC 2.6.1.42
   2-Oxoglutarate + L-Leucine <-> L-Glutamate + 4MOP  (cytosol)
   Genes: CP001726_1_382

2. L-Valine:2-oxoglutarate aminotransferase, EC 2.6.1.42
   2-Oxoglutarate + L-Valine <-> L-Glutamate + 3-Methyl-2-oxobutanoate  (cytosol)
   Genes: CP001726_1_382

3. L-Isoleucine:2-oxoglutarate aminotransferase, EC 2.6.1.42
   2-Oxoglutarate + L-Isoleucine <-> L-Glutamate + 3MOP  (cytosol)
   Genes: CP001726_1_382

4. (R)-2-hydroxy-4-methylpentanoate CoA-transferase, EC 2.8.3.24
   D-2-Hydroxyisocaproate + 4-methylpentanoyl-CoA -> (2R)-2-hydroxy-4-methylpentanoyl-CoA(4-) + 4,4-Dimethylbutanoate  (cytosol)
   Genes: CP001726_1_1847 or CP001726_1_3091 or CP001726_1_3095

Genes: CP001726_1_382, CP001726_1_1847, CP001726_1_3091, CP001726_1_3095

Subsystem: L-leucine degradation IV (Stickland reaction)